Glycolysis/gluconeogenesis in Salmonella enterica subsp enterica serovar Montevideo str 366867
Subsystem of AGORA2 Salmonella enterica subsp enterica serovar Montevideo str 366867, a genome-scale metabolic model of Salmonella enterica subsp enterica serovar Montevideo str 366867, version 2.01. It holds 37 reactions and 59 genes.

reaction | equation | compartment | EC | gene rule | PMID
6-phospho-beta-glucosidase | H2O + Salicin 6-phosphate → 2-(Hydroxymethyl)phenol + D-Glucose 6-phosphate | cytosol | 3.2.1.86 | SEEM867_RS07640 or WP_001230152.1 or WP_000078772.1 or WP_001270481.1 | -
alpha-D-Glucose 6-phosphate ketol-isomerase | D-Glucose 6-phosphate ⇌ beta-D-glucose 6-phosphate | cytosol | 5.3.1.9 | WP_000790032.1 or SEEM867_RS14080 | -
beta-D-Glucose 6-phosphate ketol-isomerase | beta-D-glucose 6-phosphate ⇌ D-Fructose 6-phosphate | cytosol | 5.3.1.9 | SEEM867_RS14080 or WP_000790032.1 | -
Phosphofructokinase | ATP + D-Fructose 6-phosphate → ADP + D-Fructose 1,6-bisphosphate + H+ | cytosol | 2.7.1.11 | 858314.3.2250_23.peg or 858314.3.3635_22.peg | -
Fructose-Bisphosphate Aldolase | D-Fructose 1,6-bisphosphate ⇌ Dihydroxyacetone phosphate + Glyceraldehyde 3-phosphate | cytosol | 4.1.2.13 | 858314.3.1151_5.peg or 858314.3.1594_5.peg or 858314.3.4320_4.peg | -
Triose-Phosphate Isomerase | Dihydroxyacetone phosphate ⇌ Glyceraldehyde 3-phosphate | cytosol | 5.3.1.1 | 858314.3.3616_45.peg | -
Glyceraldehyde-3-Phosphate Dehydrogenase | Glyceraldehyde 3-phosphate + NAD+ + phosphate ⇌ 3-Phospho-D-glyceroyl phosphate + H+ + NADH | cytosol | 1.2.1.12, 1.2.1.59 | - | -
Acylphosphatase | 3-Phospho-D-glyceroyl phosphate + H2O → 3-Phospho-D-glycerate + H+ + phosphate | cytosol | 3.6.1.7 | SEEM867_RS12275 | -
Phosphoglycerate Kinase | 3-Phospho-D-glycerate + ATP ⇌ 3-Phospho-D-glyceroyl phosphate + ADP | cytosol | 2.7.2.3 | 858314.3.1595_30.peg | -
D-Glyceraldehyde-3-phosphate:NADP+ oxidoreductase(phosphorylating) | Glyceraldehyde 3-phosphate + NADP+ + phosphate ⇌ 3-Phospho-D-glyceroyl phosphate + H+ + NADPH | cytosol | 1.2.1.13, 1.2.1.59 | 858314.3.3229_12.peg | -
Phosphoglycerate Mutase | D-Glycerate 2-phosphate ⇌ 3-Phospho-D-glycerate | cytosol | 5.4.2.1, 5.4.2.11, 5.4.2.12 | 858314.3.2744_33.peg or 858314.3.3290_33.peg | -
Fructose-Bisphosphatase | D-Fructose 1,6-bisphosphate + H2O → D-Fructose 6-phosphate + phosphate | cytosol | 3.1.3.11 | 858314.3.1604_10.peg or 858314.3.3102_8.peg or 858314.3.3612_10.peg | -
Glucose-6-Phosphate Isomerase | D-Glucose 6-phosphate ⇌ D-Fructose 6-phosphate | cytosol | 5.3.1.9 | 858314.3.2896_27.peg | -
Phosphoglucomutase | D-Glucose 1-phosphate ⇌ D-Glucose 6-phosphate | cytosol | 5.4.2.2, 5.4.2.5, 5.4.2.8 | - | -
Salicin 6 phosphate glucohydrolase | H2O + Salicin 6-phosphate → 2-(Hydroxymethyl)phenol + beta-D-glucose 6-phosphate | cytosol | 3.2.1.86 | (WP_001230152.1 or SEEM867_RS07640 or WP_000078772.1 or WP_001270481.1) or (WP_001230152.1 or SEEM867_RS07640 or WP_000078772.1 or WP_001270481.1) | -
Arbutin 6-phosphate glucohydrolase | Arbutin 6-phosphate + H2O → D-Glucose 6-phosphate + Hydroquinone | cytosol | 3.2.1.86 | WP_000078772.1 or WP_001270481.1 or WP_001230152.1 or SEEM867_RS07640 | -
Arbutin 6-phosphate glucohydrolase | Arbutin 6-phosphate + H2O → beta-D-glucose 6-phosphate + Hydroquinone | cytosol | 3.2.1.86 | (WP_001270481.1 or WP_000078772.1 or WP_001230152.1 or SEEM867_RS07640) or (WP_001270481.1 or WP_000078772.1 or SEEM867_RS07640 or WP_001230152.1) | -
alcohol dehydrogenase (ethanol) | Ethanol + NAD+ ⇌ Acetaldehyde + H+ + NADH | cytosol | 1.1.1.1, 1.1.1.71 | (WP_000152572.1 or SEEM867_RS09540 or SEEM867_RS08580 or SEEM867_RS15475 or WP_000864935.1) or (SEEM867_RS15475 or WP_000864935.1 or SEEM867_RS09540 or SEEM867_RS08580 or WP_000152572.1) | -
Aldehyde Dehydrogenase (Acetaldehyde, NAD) | Acetaldehyde + H2O + NAD+ → Acetate + 2 H+ + NADH | cytosol | 1.2.1.3, 1.2.1.5 | SEEM867_RS08025 or WP_001097675.1 or WP_000153505.1 or WP_000183988.1 | -
Acetyl Coenzyme A Synthetase | Acetate + ATP + CoA → Acetyl-CoA + AMP + Diphosphate | cytosol | 6.2.1.1 | SEEM867_RS14355 or WP_000083873.1 | -
pyruvate dehydrogenase (dihydrolipoamide) reversible | S-Acetyldihydrolipoamide + CoA ⇌ Acetyl-CoA + dihydrolipoamide | cytosol | 2.3.1.12 | SEEM867_RS16830 | -
pyruvate dehydrogenase (dihydrolipoamide dehydrogenase) | dihydrolipoamide + NAD+ → H+ + lipoamide + NADH | cytosol | 1.8.1.4 | SEEM867_RS02465 or WP_000972971.1 | -
Thiamin diphosphate carboxylase | Acetaldehyde + Thiamine diphosphate ⇌ Hydroxy ethyl Thiamin diphosphate | cytosol | - | SEEM867_RS03675 or SEEM867_RS03675 | -
6-phospho-beta-glucosidase | 6-Phospho-beta-D-glucosyl-(1,4)-D-glucose + H2O → D-Glucose 6-phosphate + D-glucose | cytosol | 3.2.1.86 | (WP_001270481.1 or WP_000078772.1 or WP_001230152.1 or SEEM867_RS07640) or (WP_000078772.1 or WP_001270481.1 or SEEM867_RS07640 or WP_001230152.1) | -
aldose 1-epimerase (glucose), reversible | beta D-glucose ⇌ D-glucose | cytosol | 5.1.3.3 | (WP_001216791.1 or SEEM867_RS13330) or SEEM867_RS13315 | -
Hexokinase (D-Glucose:ATP) | ATP + D-glucose → ADP + D-Glucose 6-phosphate + H+ | cytosol | 2.7.1.1, 2.7.1.2 | SEEM867_RS03665 or WP_000170380.1 | -
Enolase | D-Glycerate 2-phosphate ⇌ H2O + Phosphoenolpyruvate | cytosol | 4.2.1.11 | 858314.3.1472_3.peg | -
Pyruvate Kinase | ADP + H+ + Phosphoenolpyruvate → ATP + Pyruvate | cytosol | 2.7.1.40 | 858314.3.2200_36.peg or 858314.3.3949_36.peg | -
L-Lactate Dehydrogenase | L-lactate + NAD+ ⇌ H+ + NADH + Pyruvate | cytosol | 1.1.1.27 | SEEM867_RS05240 or SEEM867_RS05240 | -
phosphoenolpyruvate synthase | ATP + H2O + Pyruvate → AMP + 2 H+ + Phosphoenolpyruvate + phosphate | cytosol | 2.7.9.2 | SEEM867_RS10790 or WP_000069340.1 | -
fructose-1-phosphate kinase | ATP + D-Fructose 1-phosphate → ADP + D-Fructose 1,6-bisphosphate + H+ | cytosol | 2.7.1.56 | ((WP_000091249.1 or SEEM867_RS20690) and unknown gene) or (WP_001049366.1 or SEEM867_RS13325) | -
Glucose-1-phosphatase, irreversible | D-Glucose 1-phosphate + H2O → D-glucose + phosphate | cytosol | - | SEEM867_RS12100 or WP_000965695.1 | -
glucose-1-phosphate adenylyltransferase | ATP + D-Glucose 1-phosphate + H+ → ADP alpha-D-glucoside(2-) + Diphosphate | cytosol | 2.7.7.27 | unknown gene and (WP_000253995.1 or SEEM867_RS04350) | -
ATPD-glucose 6-phosphotransferase | ATP + beta D-glucose → ADP + beta-D-glucose 6-phosphate + H+ | cytosol | 2.7.1.1 | SEEM867_RS03665 or WP_000170380.1 | -
3-Phospho-D-erythronate hydro-lyase | 3-Phospho-D-erythronate ⇌ H2O + Phosphoenol-4-deoxy-3-tetrulosonate | cytosol | - | SEEM867_RS02785 or WP_001255555.1 | -
Phosphofructokinase | ATP + D-Tagatose 6-phosphate → ADP + H+ + D-Tagatose 1,6-biphosphate | cytosol | 2.7.1.11 | (unknown gene and (SEEM867_RS20690 or WP_000091249.1)) or SEEM867_RS17600 or WP_000988251.1 or (SEEM867_RS13325 or WP_001049366.1) | -
D-Glyceraldehyde:NAD+ Oxidoreductase Ec:1.2.1.3 | D-Glyceraldehyde + H2O + NAD+ ⇌ D-glycerate + 2 H+ + NADH | cytosol | 1.2.1.3 | WP_001097675.1 or SEEM867_RS08025 or WP_000153505.1 or WP_000183988.1 | -